One subsystem of AGORA2 Enterococcus faecium E2297, a genome-scale metabolic model of Enterococcus faecium E2297, version 2.01: 5 reactions and 9 genes.

reaction | equation | compartment | EC | gene rule | PMID
3-Hydroxy-L-Tyrosine Carboxy-Lyase | L-dopa + H+ => CO2 + Dopamine | cytosol | 4.1.1.28 | 1138920.3.430.peg or 1138920.3.497.peg | -
prephenate dehydrogenase | NAD+ + Prephenate => 3-(4-hydroxyphenyl)pyruvate + CO2 + NADH | cytosol | 1.3.1.12 | 1138920.3.2322_15.peg | -
Tyrosine Transaminase | 2-Oxoglutarate + L-tyrosine <=> 3-(4-hydroxyphenyl)pyruvate + L-glutamate | cytosol | 2.6.1.1, 2.6.1.5, 2.6.1.57, 2.6.1.9 | 1138920.3.1126_21.peg or 1138920.3.1975_21.peg or 1138920.3.2493_21.peg or 1138920.3.283_21.peg or 1138920.3.357_18.peg | -
PrephenateNADP+ oxidoreductase(decarboxylating) | NADP+ + Prephenate => 3-(4-hydroxyphenyl)pyruvate + CO2 + NADPH | cytosol | 1.3.1.13 | OKG_RS16865 | -
L-Tyrosine Carboxy-Lyase | H+ + L-tyrosine => CO2 + Tyramine | cytosol | 4.1.1.25, 4.1.1.28 | 1138920.3.430.peg or 1138920.3.497.peg | -

Genes: 1138920.3.430.peg, 1138920.3.497.peg, 1138920.3.2322_15.peg, OKG_RS16865, 1138920.3.1126_21.peg, 1138920.3.1975_21.peg, 1138920.3.2493_21.peg, 1138920.3.283_21.peg, 1138920.3.357_18.peg

Subsystem: Tyrosine metabolism